BIFADO (manuelgloeckler/ncmw), a genome-scale metabolic model of an organism or community that the file does not name: subsystems with one or two reactions

1. D-glucoseMaltotriose transport via diffusion (extracellular to periplasm) irreversible
   D-Glucose_C6H12O6 [boundary] => D-Glucose_C6H12O6 [extraorganism]
Subsystem: Glucose Transporter/Exchange

1. Biomass
   45 ATP_C10H16N5O13P3 [cytosol] + 45 H2O_H2O [cytosol] + 0.011843 Ammonium_H3N [cytosol] + 0.1537 L-Methionine_C5H11NO2S [cytosol] + 0.4232 L-Valine_C5H11NO2 [cytosol] + 0.2905 L-Isoleucine_C6H13NO2 [cytosol] + 0.404 L-Leucine_C6H13NO2 [cytosol] + 0.3432 L-Lysine_C6H14N2O2 [cytosol] + 0.2958 L-Arginine_C6H14N4O2 [cytosol] + 0.2537 L-Threonine_C4H9NO3 [cytosol] + 0.2211 L-Proline_C5H9NO2 [cytosol] + 0.2158 L-Serine_C3H7NO3 [cytosol] + 0.2411 L-Asparagine_C4H8N2O3 [cytosol] + 0.001831 NAD+_C21H27N7O14P2 [cytosol] + 0.000447 NADP+_C21H28N7O17P3 [cytosol] + 0.5137 L-Alanine_C3H7NO2 [cytosol] + 0.2632 L-Glutamate_C5H9NO4 [cytosol] + 0.2411 L-Aspartate_C4H7NO4 [cytosol] + 0.2632 L-Glutamine_C5H10N2O3 [cytosol] + 0.000223 5,10-Methylenetetrahydrofolate_C20H23N7O6 [cytosol] + 0.6126 Glycine_C2H5NO2 [cytosol] + 0.05684 L-Tryptophan_C11H12N2O2 [cytosol] + 0.09474 L-Histidine_C6H9N3O2 [cytosol] + 0.1759 L-Phenylalanine_C9H11NO2 [cytosol] + 0.1379 L-Tyrosine_C9H11NO3 [cytosol] + 0.09158 L-Cysteine_C3H7NO2S [cytosol] + 0.000223 10-Formyltetrahydrofolate_C20H23N7O7 [cytosol] + 0.1441 UTP_C9H15N2O15P3 [cytosol] + 0.1335 CTP_C9H16N3O14P3 [cytosol] + 0.02702 dCTP_C9H16N3O13P3 [cytosol] + 0.2151 GTP_C10H16N5O14P3 [cytosol] + 0.02702 dGTP_C10H16N5O13P3 [cytosol] + 0.02617 dATP_C10H16N5O12P3 [cytosol] + 0.124 Crosslinked peptideglycan_C203H318N28O87P2 [cytosol] + 0.02617 dTTP_C10H17N2O14P3 [cytosol] + 0.1294 capsular polysaccharide linkage unit, LPL specific_C30H59O32P1 [cytosol] => Biomass [boundary] + 45 ADP_C10H15N5O10P2 [cytosol] + 45 H+ [cytosol] + 45 Phosphate_H3O4P [cytosol] + 0.7739 Diphosphate_H4O7P2 [cytosol]
Subsystem: Biomass

1. ATP maintenance requirement, EC 3.6.1.15, 3.6.1.3, 3.6.1.5
   ATP_C10H16N5O13P3 + H2O_H2O => ADP_C10H15N5O10P2 + H+ + Phosphate_H3O4P  (cytosol)
Subsystem: Biomass1

1. Acetate transport via diffusion (extracellular to periplasm)
   Acetate_C2H4O2 [extraorganism] => Acetate_C2H4O2 [boundary]
Subsystem: Exchnge

1. Orotate transport via proton symport (2 H) (periplasm)
   2 H+ [extraorganism] + Orotate_C5H4N2O4 [extraorganism] => 2 H+ [cytosol] + Orotate_C5H4N2O4 [cytosol]
   Genes: BIFADO_00789
Subsystem: Orotate

1. N-acetylmuramate transport via diffusion (extracellular to periplasm)
   N-Acetylmuramate_C11H19NO8 [boundary] => N-Acetylmuramate_C11H19NO8 [extraorganism]
   Genes: BIFADO_00369
2. N-acetylmuramate transport via PEP:Pyr PTS (periplasm)
   Phosphoenolpyruvate_C3H5O6P [cytosol] + N-Acetylmuramate_C11H19NO8 [extraorganism] => Pyruvate_C3H4O3 [cytosol] + N-acetylmuramate 6-phosphate_C11H17NO11P [cytosol]
   Genes: BIFADO_00369
Subsystem: N-acetylmuramate

1. Nicotinic acid transport via diffusion (extracellular to periplasm)
   Nicotinate_C6H5NO2 [boundary] <=> Nicotinate_C6H5NO2 [extraorganism]
2. Nicotinic acid transport via diffusion (extracellular to periplasm)
   Nicotinate_C6H5NO2 [cytosol] <=> Nicotinate_C6H5NO2 [extraorganism]
Subsystem: NAD/Exchange

1. myo-inositol 1-phosphatase, EC 3.1.3.25
   H2O_H2O + 1D-myo-Inositol 1-phosphate_C6H11O9P => Phosphate_H3O4P + myo-Inositol_C6H12O6  (cytosol)
   Genes: BIFADO_00861
Subsystem: Inositol phosphate metabolism

1. Thiamine transport via diffusion (extracellular to periplasm)
   Thiamin_C12H17N4OS [boundary] <=> Thiamin_C12H17N4OS [extraorganism]
Subsystem: Thiamine Metabolism/Exchange

1. Thiamine transport via diffusion (extracellular to periplasm)
   4-Amino-5-hydroxymethyl-2-methylpyrimidine_C6H9N3O [boundary] <=> 4-Amino-5-hydroxymethyl-2-methylpyrimidine_C6H9N3O [extraorganism]
Subsystem: 4-Amino-5-hydroxymethyl-2-methylpyrimidine/Exchange

1. 5'-deoxyadenosine nuclosidase
   H2O_H2O + 5'-Deoxyadenosine_C10H13N5O3 => Adenine_C5H5N5 + 5'-deoxyribose_C5H10O4  (cytosol)
   Genes: BIFADO_00513
Subsystem: Biotin Metabolism

1. ferric 2,3-dihydroxybenzoylserine transport via ABC system (periplasm)
   ATP_C10H16N5O13P3 [cytosol] + H2O_H2O [cytosol] + ferric 2,3-dihydroxybenzoylserine_C10H10NO6Fe [extraorganism] => ADP_C10H15N5O10P2 [cytosol] + H+ [cytosol] + Phosphate_H3O4P [cytosol] + ferric 2,3-dihydroxybenzoylserine_C10H10NO6Fe [cytosol]
   Genes: BIFADO_01254
2. release of Fe(III) from ferric 2,3-dihydroxybenzoylserine
   ferric 2,3-dihydroxybenzoylserine_C10H10NO6Fe => 2,3-dihydroxybenzoylserine_C10H10NO6 + Fe3+_Fe  (cytosol)
   Genes: BIFADO_01254
Subsystem: Biosynthesis of siderophore group nonribosomal peptides

1. Fe-enterobactin transport via ABC system (periplasm), EC 3.6.3.34
   ATP_C10H16N5O13P3 [cytosol] + H2O_H2O [cytosol] + Fe-enterobactin_C30H27FeN3O15 [extraorganism] => ADP_C10H15N5O10P2 [cytosol] + H+ [cytosol] + Phosphate_H3O4P [cytosol] + Fe-enterobactin_C30H27FeN3O15 [cytosol]
   Genes: BIFADO_01254
Subsystem: Enterochelin

1. Oxygen Independent coproporphyrinogen-III oxidase, EC 1.3.98.3, 1.3.99.22
   2 S-Adenosyl-L-methionine_C15H22N6O5S + Coproporphyrinogen III_C36H44N4O8 => 2 CO2_CO2 + 2 L-Methionine_C5H11NO2S + 2 5'-Deoxyadenosine_C10H13N5O3 + Protoporphyrinogen IX_C34H40N4O4  (cytosol)
   Genes: BIFADO_01259
2. Glutamyl-tRNA synthetase, EC 6.1.1, 6.1.1.17, 6.1.1.24
   ATP_C10H16N5O13P3 + L-Glutamate_C5H9NO4 + tRNA (Glu)_R => Diphosphate_H4O7P2 + AMP_C10H14N5O7P + L-Glutamyl-tRNA(Glu)_C5H7NO3R  (cytosol)
   Genes: BIFADO_00382 and BIFADO_01724
Subsystem: Porphyrin and chlorophyll metabolism

1. Raffinose transport via diffusion (extracellular to periplasm)
   Raffinose_C18H32O16 [extraorganism] => Raffinose_C18H32O16 [boundary] Closed in the default model.
2. stachyose transport via diffusion (extracellular to periplasm)
   Stachyose_C24H42O21 [extraorganism] => Stachyose_C24H42O21 [boundary] Closed in the default model.
Subsystem: Raffinose/Stachyose /Exchange

1. Raffinose Abc Transporter
   ATP_C10H16N5O13P3 [cytosol] + H2O_H2O [cytosol] + Raffinose_C18H32O16 [extraorganism] => ADP_C10H15N5O10P2 [cytosol] + H+ [cytosol] + Phosphate_H3O4P [cytosol] + Raffinose_C18H32O16 [cytosol]
   Genes: BIFADO_01433 and BIFADO_01432 and BIFADO_01431 and BIFADO_00182 and BIFADO_00183 and BIFADO_00184 and BIFADO_01569
2. stachyose  Abc Transporter
   ATP_C10H16N5O13P3 [cytosol] + H2O_H2O [cytosol] + Stachyose_C24H42O21 [extraorganism] => ADP_C10H15N5O10P2 [cytosol] + H+ [cytosol] + Phosphate_H3O4P [cytosol] + Stachyose_C24H42O21 [cytosol]
   Genes: BIFADO_01433 and BIFADO_01432 and BIFADO_01431 and BIFADO_00182 and BIFADO_00183 and BIFADO_00184 and BIFADO_01569
Subsystem: Raffinose/Stachyose

1. L-arabinose transport via diffusion (extracellular to periplasm)
   L-Arabinose_C5H10O5 [boundary] => L-Arabinose_C5H10O5 [extraorganism] Closed in the default model.
Subsystem: Arabinose/Exchange

1. Cellobiose transport via diffusion (extracellular to periplasm)
   Cellobiose_C12H22O11 [extraorganism] => Cellobiose_C12H22O11 [boundary] Closed in the default model.
Subsystem: cellobiose/Exchange

1. cellobiose Abc Transporter
   ATP_C10H16N5O13P3 [cytosol] + H2O_H2O [cytosol] + Cellobiose_C12H22O11 [extraorganism] => ADP_C10H15N5O10P2 [cytosol] + H+ [cytosol] + Phosphate_H3O4P [cytosol] + Cellobiose_C12H22O11 [cytosol]
   Genes: BIFADO_01458
Subsystem: cellobiose

1. D-xylose transport via diffusion (extracellular to periplasm)
   D-Xylose_C5H10O5 [boundary] <=> D-Xylose_C5H10O5 [extraorganism]
Subsystem: D-xylose/Exchange

1. maltose alpha-D-glucosyltransferase/ alpha-amylase
   Maltose_C12H22O11 <=> Trehalose_C12H22O11  (cytosol)
   Genes: BIFADO_02485
Subsystem: Trehalose

1. trehalose transport via diffusion (extracellular to periplasm)
   Trehalose_C12H22O11 [boundary] => Trehalose_C12H22O11 [extraorganism] Closed in the default model.
Subsystem: Trehalose/Exchange

1. beta-fructofuranosidase, EC 3.2.1.26
   H2O_H2O + Sucrose 6-phosphate_C12H21O14P => D-Glucose 6-phosphate_C6H13O9P + D-Fructose_C6H12O6  (cytosol)
   Genes: BIFADO_02284
Subsystem: Sucrose

1. sucrose transport transport via diffusion (extracellular to periplasm)
   Sucrose_C12H22O11 [boundary] <=> Sucrose_C12H22O11 [extraorganism]
Subsystem: Sucrose/Exchange

1. xylose isomerase, EC 5.3.1.5
   D-Glucose_C6H12O6 <=> D-Fructose_C6H12O6  (cytosol)
   Genes: BIFADO_00684
2. hexokinase (D-fructose:ATP), EC 2.7.1.1, 2.7.1.4
   ATP_C10H16N5O13P3 + D-Fructose_C6H12O6 => ADP_C10H15N5O10P2 + H+ + D-Fructose 6-phosphate_C6H13O9P  (cytosol)
   Genes: BIFADO_02195
Subsystem: Fructose and Mantose

1. D-fructose transport via diffusion (extracellular to periplasm)
   D-Fructose_C6H12O6 [boundary] <=> D-Fructose_C6H12O6 [extraorganism]
Subsystem: Fructose and Mantose/Exchange

1. psicoselysine transport via proton symport (periplasm)
   H+ [extraorganism] + psicoselysine_C12H25N2O7 [extraorganism] => H+ [cytosol] + psicoselysine_C12H25N2O7 [cytosol]
   Genes: BIFADO_00542 and BIFADO_00784
Subsystem: Psicoselysine

1. psicoselysine transporter via diffusion (extracellular)
   psicoselysine_C12H25N2O7 [boundary] <=> psicoselysine_C12H25N2O7 [extraorganism]
Subsystem: Psicoselysine/Exchange

1. D-galactose transport via diffusion (extracellular to periplasm)
   D-Galactose_C6H12O6 [boundary] => D-Galactose_C6H12O6 [extraorganism] Closed in the default model.
2. D-galactose 1-phosphate transport via diffusion (extracellular to periplasm)
   alpha-D-Galactose 1-phosphate_C6H13O9P [boundary] <=> alpha-D-Galactose 1-phosphate_C6H13O9P [extraorganism]
Subsystem: D-Galactose/Echange

1. Lactose transport via diffusion (extracellular to periplasm)
   Lactose_C12H22O11 [boundary] => Lactose_C12H22O11 [extraorganism] Closed in the default model.
Subsystem: Lactose/Exchange

1. Lactose transport via proton symport (periplasm)
   H+ [extraorganism] + Lactose_C12H22O11 [extraorganism] <=> H+ [cytosol] + Lactose_C12H22O11 [cytosol]
   Genes: BIFADO_02282
2. b-galactosidase, EC 3.2.1.108, 3.2.1.23
   H2O_H2O + Lactose_C12H22O11 => D-Glucose_C6H12O6 + D-Galactose_C6H12O6  (cytosol)
   Genes: BIFADO_01445 and BIFADO_01493 and BIFADO_01567
Subsystem: Lactose

1. alanyl aminopeptidase (cys-gly), EC 3.4.11.1, 3.4.11.2, 3.4.11.23
   H2O_H2O + Cys-Gly_C5H10N2O3S => Glycine_C2H5NO2 + L-Cysteine_C3H7NO2S  (cytosol)
   Genes: BIFADO_01783
2. gamma-glutamylcysteine synthetase, EC 6.3.2.2
   ATP_C10H16N5O13P3 + L-Glutamate_C5H9NO4 + L-Cysteine_C3H7NO2S => ADP_C10H15N5O10P2 + H+ + Phosphate_H3O4P + gamma-L-Glutamyl-L-cysteine_C8H13N2O5S  (cytosol)
   Genes: BIFADO_02389
Subsystem: Glutathione

1. L-Cysteinylglycine transport via diffusion (extracellular to periplasm)
   Cys-Gly_C5H10N2O3S [boundary] <=> Cys-Gly_C5H10N2O3S [extraorganism]
Subsystem: Glutathione/Exchange

1. a-galactosidase (melibiose), EC 3.2.1.22
   H2O_H2O + Melibiose_C12H22O11 => D-Glucose_C6H12O6 + D-Galactose_C6H12O6  (cytosol)
   Genes: BIFADO_00185 and BIFADO_00800 and BIFADO_01436 and BIFADO_02437
2. D-glucose O-acetyltransferase, EC 2.3.1.79
   Acetyl-CoA_C23H38N7O17P3S + D-Glucose_C6H12O6 <=> Coenzyme A_C21H36N7O16P3S + 6-Acetyl-D-glucose_C8H14O7  (cytosol)
   Genes: BIFADO_00697 and BIFADO_02144
Subsystem: Melibiose

1. melibiose transport via diffusion (extracellular to periplasm)
   Melibiose_C12H22O11 [boundary] <=> Melibiose_C12H22O11 [extraorganism]
Subsystem: Melibiose/Exchange

1. Glyceraldehyde facilitated diffusion (periplasm)
   D-Glyceraldehyde_C3H6O3 [extraorganism] <=> D-Glyceraldehyde_C3H6O3 [cytosol]
   Genes: BIFADO_01726
Subsystem: Transport, Inner Membrane

1. Glyceraldehyde transport via diffusion (extracellular to periplasm)
   D-Glyceraldehyde_C3H6O3 [boundary] <=> D-Glyceraldehyde_C3H6O3 [extraorganism]
   Genes: BIFADO_01726
Subsystem: Transport, Outer Membrane Porin

1. alcohol dehydrogenase (glycerol), EC 1.1.1.1
   H+ + NADH_C21H29N7O14P2 + D-Glyceraldehyde_C3H6O3 <=> NAD+_C21H27N7O14P2 + Glycerol_C3H8O3  (cytosol)
   Genes: BIFADO_00569
Subsystem: Alternate Carbon Metabolism

1. glycerol transport via channel (periplasm)
   Glycerol_C3H8O3 [cytosol] <=> Glycerol_C3H8O3 [extraorganism]
   Genes: BIFADO_01726
Subsystem: Glycerol

1. glycerol transport via diffusion (extracellular to periplasm)
   Glycerol_C3H8O3 [boundary] => Glycerol_C3H8O3 [extraorganism] Closed in the default model.
Subsystem: Glycerol/Exchange

1. Cyanate transport via proton symport (periplasm)
   H+ [extraorganism] + Cyanate_CNO [extraorganism] => H+ [cytosol] + Cyanate_CNO [cytosol]
   Genes: BIFADO_01786
Subsystem: Cyanate

1. Cyanate transport via diffusion (extracellular to periplasm)
   Cyanate_CNO [extraorganism] <=> Cyanate_CNO [boundary]
Subsystem: Cyanate/Exchange

1. iron transport from ferric-dicitrate via ABC system (periplasm)
   ATP_C10H16N5O13P3 [cytosol] + H2O_H2O [cytosol] + Fe(III)dicitrate_C12H10FeO14 [extraorganism] => ADP_C10H15N5O10P2 [cytosol] + H+ [cytosol] + Phosphate_H3O4P [cytosol] + 2 Citrate_C6H8O7 [cytosol] + Fe3+_Fe [cytosol]
   Genes: BIFADO_01254
Subsystem: Fe(III)dicitrate

1. iron (III) transport via diffusion (extracellular to periplasm)
   Fe3+_Fe [boundary] <=> Fe3+_Fe [extraorganism]
   Genes: BIFADO_00962
2. iron (II) transport via diffusion (extracellular to periplasm)
   Fe2+_Fe [boundary] <=> Fe2+_Fe [extraorganism]
   Genes: BIFADO_00962
Subsystem: Fe+/Exchange

1. ferric-dicitrate transport via ABC system (periplasm)
   ATP_C10H16N5O13P3 [cytosol] + H2O_H2O [cytosol] + Fe(III)hydroxamate_C9H18O6N3Fe [extraorganism] => ADP_C10H15N5O10P2 [cytosol] + H+ [cytosol] + Phosphate_H3O4P [cytosol] + Fe(III)hydroxamate_C9H18O6N3Fe [cytosol]
   Genes: BIFADO_01254
Subsystem: Fe(III)hydoxamate

1. potassium transport in via proton symport (periplasm)
   H+ [extraorganism] + potassium_K [extraorganism] => H+ [cytosol] + potassium_K [cytosol]
   Genes: BIFADO_01994 and BIFADO_02432
Subsystem: Potassium

1. potassium transport via diffusion (extracellular to periplasm)
   potassium_K [boundary] <=> potassium_K [extraorganism]
Subsystem: Potassium/Exchange

1. magnesium (Mg+2) transport in/out via proton antiport (periplasm)
   2 H+ [cytosol] + magnesium_Mg [extraorganism] => 2 H+ [extraorganism] + magnesium_Mg [cytosol]
   Genes: BIFADO_00079 and BIFADO_01290
2. magnesium (+2) transport in via diffusion
   magnesium_Mg [extraorganism] => magnesium_Mg [cytosol]
   Genes: BIFADO_00079
Subsystem: magnesium

1. magnesium (Mg+2) transport via diffusion (extracellular to periplasm)
   magnesium_Mg [boundary] <=> magnesium_Mg [extraorganism]
Subsystem: magnesium/Exchange

1. manganese (Mn+2) transport in via proton symport (periplasm)
   H+ [extraorganism] + Mn2+ [extraorganism] => H+ [cytosol] + Mn2+ [cytosol]
   Genes: BIFADO_01558
Subsystem: manganese

1. nickel transport via diffusion (extracellular to periplasm)
   nickel [boundary] <=> nickel [extraorganism]
Subsystem: nickel/Exchange

1. nickel (+2) transport in via permease (no H+)
   nickel [extraorganism] => nickel [cytosol]
   Genes: BIFADO_00079
2. nickel transport via ABC system (uptake, periplasm), EC 3.6.3.24
   ATP_C10H16N5O13P3 [cytosol] + H2O_H2O [cytosol] + nickel [extraorganism] => ADP_C10H15N5O10P2 [cytosol] + H+ [cytosol] + Phosphate_H3O4P [cytosol] + nickel [cytosol]
   Genes: BIFADO_00922 and BIFADO_00923 and BIFADO_01271 and BIFADO_01272 and BIFADO_01974 and BIFADO_01975 and BIFADO_01983 and BIFADO_01989
Subsystem: nickel

1. sodium transport via diffusion (extracellular to periplasm)
   Sodium_Na [extraorganism] <=> Sodium_Na [boundary]
Subsystem: Na/Exchange

1. Cobalt (Co+2) ABC transporter (periplasm)
   ATP_C10H16N5O13P3 [cytosol] + H2O_H2O [cytosol] + Co2+_Co [extraorganism] => ADP_C10H15N5O10P2 [cytosol] + H+ [cytosol] + Phosphate_H3O4P [cytosol] + Co2+_Co [cytosol]
   Genes: BIFADO_00922 and BIFADO_00923 and BIFADO_01271 and BIFADO_01272 and BIFADO_01974 and BIFADO_01975 and BIFADO_01983 and BIFADO_01989
2. cobalt transport in via permease (no H+)
   Co2+_Co [extraorganism] => Co2+_Co [cytosol]
   Genes: BIFADO_00079
Subsystem: Cobalt

1. calcium (Ca+2) transport out via proton antiport (periplasm)
   ATP_C10H16N5O13P3 [cytosol] + H2O_H2O [cytosol] + Calcium_Ca [extraorganism] => ADP_C10H15N5O10P2 [cytosol] + H+ [cytosol] + Phosphate_H3O4P [cytosol] + Calcium_Ca [cytosol]
   Genes: BIFADO_01443
Subsystem: calcium

1. calcium (Ca+2) transport via diffusion (extracellular to periplasm), EC 3.6.3.8
   Calcium_Ca [extraorganism] <=> Calcium_Ca [boundary]
Subsystem: calcium/Exchange

1. Phosphonate transport via diffusion (extracellular to periplasm)
   Phosphonate_H3O3P [boundary] <=> Phosphonate_H3O3P [extraorganism]
   Genes: BIFADO_02465
Subsystem: Phosphonate

1. hydrogen peroxide reductase (thioredoxin), EC 1.11.1.15, 1.11.1.16
   Reduced thioredoxin_XH2 + Hydrogen peroxide_H2O2 => 2 H2O_H2O + Oxidized thioredoxin_X  (cytosol)
   Genes: BIFADO_01915
Subsystem: Unassigned

1. Urea transport via facilitate diffusion (periplasm)
   Urea_CH4N2O [extraorganism] <=> Urea_CH4N2O [cytosol]
   Genes: BIFADO_01726
Subsystem: Urea

1. Urea transport via diffusion (extracellular to periplasm)
   Urea_CH4N2O [boundary] <=> Urea_CH4N2O [extraorganism]
Subsystem: Urea/Exchange

1. xanthine transport via diffusion (extracellular to periplasm)
   Xanthine_C5H4N4O2 [boundary] => Xanthine_C5H4N4O2 [extraorganism] Closed in the default model.
Subsystem: xanthine/Exchange

1. potassium transport out via proton antiport (periplasm)
   H+ [extraorganism] + Xanthine_C5H4N4O2 [extraorganism] => H+ [cytosol] + Xanthine_C5H4N4O2 [cytosol]
   Genes: BIFADO_01326 and BIFADO_00984 Closed in the default model.
Subsystem: potassium

1. uracil transport in via proton symport (periplasm)
   H+ [extraorganism] + Uracil_C4H4N2O2 [extraorganism] => H+ [cytosol] + Uracil_C4H4N2O2 [cytosol]
   Genes: BIFADO_01326 and BIFADO_00984 Closed in the default model.
Subsystem: uracil

1. uracil transport via diffusion (extracellular to periplasm)
   Uracil_C4H4N2O2 [boundary] => Uracil_C4H4N2O2 [extraorganism] Closed in the default model.
Subsystem: uracil/Exchange

1. adenosine transport in via proton symport (periplasm)
   Sodium_Na [extraorganism] + Adenosine_C10H13N5O4 [extraorganism] => Sodium_Na [cytosol] + Adenosine_C10H13N5O4 [cytosol]
   Genes: BIFADO_00093 Closed in the default model.
Subsystem: Adenosine

1. adenosine transport via diffusion (extracellular to periplasm)
   Adenosine_C10H13N5O4 [boundary] => Adenosine_C10H13N5O4 [extraorganism] Closed in the default model.
Subsystem: Adenosine/exchange